One subsystem of A_muciniphila_BAA835 (cumbof/muODE), a genome-scale metabolic model of an organism or community that the file does not name: 7 reactions and 2 genes.

reaction | equation | compartment | EC | gene rule | PMID
fumarate reductase | Fumarate + Menaquinol 8 -> Succinate + Menaquinone 8 | cytosol | 1.3.5.1 | NC_010655_1_1083 or NC_010655_1_987 | -
fumarate reductase complex (i.e. FRD, involved in anaerobic respiration, repressed in aerobic respiration) | Succinate + Ubiquinone-8 -> Fumarate + Ubiquinol-8 | cytosol | 1.3.5.1 | NC_010655_1_1083 or NC_010655_1_987 | -
fumarate reductase | Fumarate + 2-Demethylmenaquinol 8 -> Succinate + 2-Demethylmenaquinone 8 | cytosol | 1.3.5.1 | NC_010655_1_1083 or NC_010655_1_987 | -
Succinic dehydrogenase | Succinate + Ubiquinone-6 -> Fumarate + Ubiquinol-6 | cytosol | 1.3.5.1 | NC_010655_1_1083 or NC_010655_1_987 | -
fumarate reductase | Fumarate + Menaquinol6 -> Succinate + Menaquinone6 | cytosol | 1.3.5.1 | NC_010655_1_1083 or NC_010655_1_987 | -
succinate dehydrogenase (menaquinol 7:0 proton) | Fumarate [cytosol] + mql7 [extracellular space] <-> Succinate [cytosol] + Menaquinone 7 [extracellular space] | several | 1.3.5.1 | NC_010655_1_1083 or NC_010655_1_987 | -
succinate dehydrogenase (methylmenaquinol 7: 0proton) | Fumarate [cytosol] + methymenaquinol 7 [extracellular space] -> Succinate [cytosol] + methylmenaquinone 7 [extracellular space] | several | 1.3.5.1 | NC_010655_1_1083 or NC_010655_1_987 | -

Subsystem: aerobic respiration I (cytochrome c)